Cardiolipin Biosynthesis CL(18:2(9Z,12Z)/18:4(6Z,9Z,12Z,15Z)/18:2(9Z,12Z)/18:2(9Z,12Z)) (SMP0217845)

Organism: Homo sapiens
Category: Metabolic

Summary:
Cardiolipin (CL) is an important component of the inner mitochondrial membrane where it constitutes about 20% of the total lipid composition. It is essential for the optimal function of numerous enzymes that are involved in mitochondrial energy metabolism (Wikipedia). Cardiolipin biosynthesis occurs mainly in the mitochondria, but there also exists an alternative synthesis route for CDP-diacylglycerol that takes place in the endoplasmic reticulum. This second route may supplement this pathway. All membrane-localized enzymes are coloured dark green in the image. First, dihydroxyacetone phosphate (or glycerone phosphate) from glycolysis is used by the cytosolic enzyme glycerol-3-phosphate dehydrogenase [NAD(+)] to synthesize sn-glycerol 3-phosphate. Second, the mitochondrial outer membrane enzyme glycerol-3-phosphate acyltransferase esterifies an acyl-group to the sn-1 position of sn-glycerol 3-phosphate to form 1-acyl-sn-glycerol 3-phosphate (lysophosphatidic acid or LPA). Third, the enzyme 1-acyl-sn-glycerol-3-phosphate acyltransferase converts LPA into phosphatidic acid (PA or 1,2-diacyl-sn-glycerol 3-phosphate) by esterifying an acyl-group to the sn-2 position of the glycerol backbone. PA is then transferred to the inner mitochondrial membrane to continue cardiolipin synthesis. Fourth, magnesium-dependent phosphatidate cytidylyltransferase catalyzes the conversion of PA into CDP-diacylglycerol. Fifth, CDP-diacylglycerol--glycerol-3-phosphate 3-phosphatidyltransferase synthesizes phosphatidylglycerophosphate (PGP). Sixth, phosphatidylglycerophosphatase and protein-tyrosine phosphatase dephosphorylates PGP to form phosphatidylglycerol (PG). Last, cardiolipin synthase catalyzes the synthesis of cardiolipin by transferring a phosphatidyl group from a second CDP-diacylglycerol to PG. It requires a divalent metal cation cofactor.

References:
PMID 16678169, PMID 21173190, PMID 22409430, PMID 18238778, PMID 16460752, PMID 24549054, PMID 7772607, PMID 14702039, PMID 17974005